Cardiolipin Biosynthesis CL(20:2(11Z,14Z)/18:0/16:0/16:0) (PW239912)

Organism: Homo sapiens
Category: Metabolic

Summary:
Cardiolipin (CL) is an important component of the inner mitochondrial membrane where it constitutes about 20% of the total lipid composition. It is essential for the optimal function of numerous enzymes that are involved in mitochondrial energy metabolism (Wikipedia). Cardiolipin biosynthesis occurs mainly in the mitochondria, but there also exists an alternative synthesis route for CDP-diacylglycerol that takes place in the endoplasmic reticulum. This second route may supplement this pathway. All membrane-localized enzymes are coloured dark green in the image. First, dihydroxyacetone phosphate (or glycerone phosphate) from glycolysis is used by the cytosolic enzyme glycerol-3-phosphate dehydrogenase [NAD(+)] to synthesize sn-glycerol 3-phosphate. Second, the mitochondrial outer membrane enzyme glycerol-3-phosphate acyltransferase esterifies an acyl-group to the sn-1 position of sn-glycerol 3-phosphate to form 1-acyl-sn-glycerol 3-phosphate (lysophosphatidic acid or LPA). Third, the enzyme 1-acyl-sn-glycerol-3-phosphate acyltransferase converts LPA into phosphatidic acid (PA or 1,2-diacyl-sn-glycerol 3-phosphate) by esterifying an acyl-group to the sn-2 position of the glycerol backbone. PA is then transferred to the inner mitochondrial membrane to continue cardiolipin synthesis. Fourth, magnesium-dependent phosphatidate cytidylyltransferase catalyzes the conversion of PA into CDP-diacylglycerol. Fifth, CDP-diacylglycerol--glycerol-3-phosphate 3-phosphatidyltransferase synthesizes phosphatidylglycerophosphate (PGP). Sixth, phosphatidylglycerophosphatase and protein-tyrosine phosphatase dephosphorylates PGP to form phosphatidylglycerol (PG). Last, cardiolipin synthase catalyzes the synthesis of cardiolipin by transferring a phosphatidyl group from a second CDP-diacylglycerol to PG. It requires a divalent metal cation cofactor.

Reactions among these elements:
1. Dihydroxyacetone phosphate + NADH => Glycerol 3-phosphate + NAD; enzyme: Glycerol-3-phosphate dehydrogenase [NAD(+)], cytoplasmic (GPD1)
2. Eicosadienoyl-CoA + Glycerol 3-phosphate => Coenzyme A + LysoPA(20:2(11Z,14Z)/0:0); enzyme: Glycerol-3-phosphate acyltransferase (GPAM)

Proteins:
Glycerol-3-phosphate dehydrogenase [NAD(+)], cytoplasmic (GPD1, P21695); 1-Acyl-sn-glycerol-3-phosphate acyltransferase epsilon (AGPAT5, Q9NUQ2); Phosphatidate cytidylyltransferase 2 (CDS2, O95674); CDP-diacylglycerol--glycerol-3-phosphate 3-phosphatidyltransferase, mitochondrial (PGS1, Q32NB8); Phosphatidylglycerophosphatase and protein-tyrosine phosphatase 1 (PTPMT1, Q8WUK0); Cardiolipin synthase (CRLS1, Q9UJA2); Glycerol-3-phosphate acyltransferase

Genes in the diagram:
GPAM

Metabolites:
CDP-DG(16:0/16:0); Coenzyme A; Cytidine monophosphate; Cytidine triphosphate; Dihydroxyacetone phosphate; Eicosadienoyl-CoA; Glycerol 3-phosphate; Hydrogen Ion; LysoPA(20:2(11Z,14Z)/0:0); NAD; NADH; PA(20:2(11Z,14Z)/18:0); PG(16:0/16:0); Phosphate; Pyrophosphate; Stearoyl-CoA; Water

References:
PMID 16678169, PMID 21173190, PMID 22409430, PMID 16460752